AGORA 1.03 Afipia birgiae 34632: Glutamate metabolism
Organism: Afipia birgiae 34632
10 reactions and 15 genes.

1. 1-pyrroline-5-carboxylate dehydrogenase, EC 1.2.1.88, 1.5.1.12
   1-Pyrroline-5-carboxylate + 2 H2O + NAD+ => L-glutamate(1-) + H+ + NADH  (cytosol)
   Genes: g.25402.CDS.4095

2. Glutamine Synthetase, EC 6.3.1.2
   ATP + L-glutamate(1-) + Ammonium => ADP + L-glutamine + H+ + phosphate  (cytosol)
   Genes: 1197906.5.peg.1749 or 1197906.5.peg.4785

3. glutaminase, EC 1.4.1.13, 1.4.7.1, 3.5.1.2
   L-glutamine + H2O => L-glutamate(1-) + Ammonium  (cytosol)
   Genes: 1197906.5.peg.2283

4. glutamate dehydrogenase (NAD), EC 1.4.1.2, 1.4.1.3, 1.4.1.4
   L-glutamate(1-) + H2O + NAD+ => 2-Oxoglutarate + H+ + NADH + Ammonium  (cytosol)
   Genes: 1197906.5.peg.4681 or 1197906.5.peg.991

5. D-alanine transaminase, EC 2.6.1.21
   2-Oxoglutarate + D-alanine <=> D-Glutamate + pyruvate  (cytosol)
   Genes: g.25402.CDS.2427

6. glutamate racemase, EC 5.1.1.3
   D-Glutamate <=> L-glutamate(1-)  (cytosol)
   Genes: 1197906.5.peg.1193

7. glutamate dehydrogenase (NADP), EC 1.4.1.13, 1.4.1.3, 1.4.1.4
   L-glutamate(1-) + H2O + NADP+ <=> 2-Oxoglutarate + H+ + NADPH + Ammonium  (cytosol)
   Genes: 1197906.5.peg.3420 or 1197906.5.peg.4681 or 1197906.5.peg.991

8. L-Glutamate:NADP+ oxidoreductase (transaminating)
   2 L-glutamate(1-) + NADP+ <=> 2-Oxoglutarate + L-glutamine + H+ + NADPH  (cytosol)
   Genes: g.25402.CDS.549 and (g.25402.CDS.684 or g.25402.CDS.3302)

9. glutamate synthase (NADPH), EC 1.4.1.13
   2-Oxoglutarate + L-glutamine + H+ + NADPH => 2 L-glutamate(1-) + NADP+  (cytosol)
   Genes: 1197906.5.peg.3764 or 1197906.5.peg.476 or 1197906.5.peg.477

10. 1-pyrroline-5-carboxylate dehydrogenase, EC 1.2.1.88, 1.5.1.12
   L-Glutamate 5-semialdehyde + H2O + NAD+ => L-glutamate(1-) + 2 H+ + NADH  (cytosol)
   Genes: g.25402.CDS.4095

Genes: g.25402.CDS.2427, 1197906.5.peg.1749, 1197906.5.peg.4785, 1197906.5.peg.4681, 1197906.5.peg.991, 1197906.5.peg.3420, 1197906.5.peg.2283, g.25402.CDS.549, g.25402.CDS.684, g.25402.CDS.3302, 1197906.5.peg.1193, 1197906.5.peg.3764, 1197906.5.peg.476, 1197906.5.peg.477, g.25402.CDS.4095